Pyrimidine synthesis in Enterococcus faecalis SF350
Subsystem of AGORA2 Enterococcus faecalis SF350, a genome-scale metabolic model of Enterococcus faecalis SF350, version 2.01. It holds 22 reactions and 16 genes.

reaction | equation | compartment | EC | gene rule | PMID
Carbamoyl-Phosphate Synthase (Glutamine-Hydrolysing) | 2 ATP + L-glutamine + H2O + Bicarbonate → 2 ADP + Carbamoyl phosphate + L-glutamate + 2 H+ + phosphate | cytosol | 6.3.5.5 | 1169251.3.2122_1.peg or 1169251.3.2123_4.peg | -
aspartate carbamoyltransferase | L-aspartate + Carbamoyl phosphate → N-Carbamoyl-L-aspartate + H+ + phosphate | cytosol | 2.1.3.2 | 1169251.3.2125_5.peg | -
Dihydroorotase | (S)-dihydroorotate + H2O ⇌ N-Carbamoyl-L-aspartate + H+ | cytosol | 3.5.2.3 | 1169251.3.2124_6.peg | -
CTP Synthase (Glutamine) | ATP + L-glutamine + H2O + UTP → ADP + CTP + L-glutamate + 2 H+ + phosphate | cytosol | 6.3.4.2 | 1169251.3.1572_19.peg | -
Fumarate dependent DHORD | (S)-dihydroorotate + Fumarate → Orotate + Succinate | cytosol | 1.3.98.1 | 1169251.3.2708_8.peg or 1169251.3.326_9.peg | -
Orotidine-5-phosphate pyrophosphate phosphoribosyltransferase | Orotate + 5-Phospho-alpha-D-ribose 1-diphosphate → Orotidine 5-phosphate + Diphosphate | cytosol | 2.4.2.10 | 1169251.3.2118_13.peg | -
Orotidine-5-Phosphate Decarboxylase | H+ + Orotidine 5-phosphate → CO2 + UMP | cytosol | 4.1.1.23 | 1169251.3.2119_14.peg | -
Uridine Kinase (ATP:Uridine) | ATP + Uridine → ADP + H+ + UMP | cytosol | 2.7.1.213, 2.7.1.48 | WUG_RS18970 | -
cytidine kinase (dCTP:Cytidine) | Cytidine + dCTP → CMP + dCDP + H+ | cytosol | 2.7.1.48 | WUG_RS18970 | -
cytidine kinase (dUTP:Cytidine) | Cytidine + dUTP → CMP + dUDP + H+ | cytosol | 2.7.1.48 | WUG_RS18970 | -
cytidine kinase (dATP:Cytidine) | Cytidine + dATP → CMP + dADP + H+ | cytosol | 2.7.1.48 | WUG_RS18970 | -
cytidine kinase (dGTP:Cytidine) | Cytidine + dGTP → CMP + dGDP + H+ | cytosol | 2.7.1.48 | WUG_RS18970 | -
cytidine kinase (dTTP:Cytidine) | Cytidine + dTTP → CMP + dTDP + H+ | cytosol | 2.7.1.48 | WUG_RS18970 | -
uridine kinase (GTP:Uridine) | GTP + Uridine → GDP + H+ + UMP | cytosol | 2.7.1.48 | WUG_RS18970 | -
uridine kinase (ITP:Uridine) | ITP(3-) + Uridine → H+ + IDP(3-) + UMP | cytosol | 2.7.1.48 | WUG_RS18970 | -
uridine kinase (UTP:Uridine) | Uridine + UTP → H+ + UDP + UMP | cytosol | 2.7.1.48 | WUG_RS18970 | -
uridine kinase (dCTP:Uridine) | dCTP + Uridine → dCDP + H+ + UMP | cytosol | 2.7.1.48 | WUG_RS18970 | -
uridine kinase (dUTP:Uridine) | dUTP + Uridine → dUDP + H+ + UMP | cytosol | 2.7.1.48 | WUG_RS18970 | -
uridine kinase (dATP:Uridine) | dATP + Uridine → dADP + H+ + UMP | cytosol | 2.7.1.48 | WUG_RS18970 | -
uridine kinase (dGTP:Uridine) | dGTP + Uridine → dGDP + H+ + UMP | cytosol | 2.7.1.48 | WUG_RS18970 | -
uridine kinase (dTTP:Uridine) | dTTP + Uridine → dTDP + H+ + UMP | cytosol | 2.7.1.48 | WUG_RS18970 | -
yUMP synthetase | alpha-D-Ribose 5-phosphate + uracil ⇌ H2O + Pseudouridine 5-phosphate | cytosol | 4.2.1.70 | (WUG_RS05340 and (WUG_RS14445 or WUG_RS17200)) or unknown genes and WUG_RS07460 and WUG_RS06600 and WUG_RS18155 and unknown gene) | -

Genes: 1169251.3.2125_5.peg, 1169251.3.2122_1.peg, 1169251.3.2123_4.peg, 1169251.3.1572_19.peg, 1169251.3.2708_8.peg, 1169251.3.326_9.peg, 1169251.3.2124_6.peg, 1169251.3.2119_14.peg, 1169251.3.2118_13.peg, WUG_RS18970, WUG_RS05340, WUG_RS14445, WUG_RS17200, WUG_RS07460, WUG_RS06600, WUG_RS18155